AGORA2 Campylobacter jejuni subsp jejuni LMG 23218: Ubiquinone and other terpenoid-quinone biosynthesis
Organism: Campylobacter jejuni subsp jejuni LMG 23218
19 reactions and 8 genes.

1. S-adenosylmethione:2-demthylmenaquinone methyltransferase (menaquinone 8) (AMMQT8r)
   2-Demethylmenaquinone 8 + S-Adenosyl-L-methionine ⇌ S-Adenosyl-L-homocysteine + H+ + Menaquinone 8  (cytosol)
   Genes: 889240.3.1209.peg

2. Chorismate dehydratase (CHDHR)
   chorismate → 3-[(1-Carboxyvinyl)oxy]benzoate + H2O  (cytosol)
   Genes: 889240.3.78.peg

3. Aminodeoxyfutalosine synthase (ADXFTSNT)
   3-[(1-Carboxyvinyl)oxy]benzoate + S-Adenosyl-L-methionine + H2O → 6-Amino-6-deoxyfutalosine + Bicarbonate + L-methionine  (cytosol)
   Genes: 889240.3.1001.peg

4. Aminodeoxyfutalosine deaminase (ADXFTDA)
   6-Amino-6-deoxyfutalosine + H2O → Futalosinate + Ammonium  (cytosol)
   Genes: 889240.3.850.peg

5. Futalosine hydrolase (FTHD)
   Futalosinate + H2O → Dehypoxanthine futalosinate + Hypoxanthine  (cytosol)
   Genes: 889240.3.850.peg

6. Dehypoxanthine futalosine:S-adenosyl-L-methionine oxidoreductase (cyclizing) (DXFTOR)
   S-Adenosyl-L-methionine + Dehypoxanthine futalosinate → Cyclic dehypoxanthine futalosine + 5-Deoxyadenosine + H+ + L-methionine  (cytosol)
   Genes: 889240.3.30.peg

7. 1,4-dihydroxy-6-naphthoate synthase (predicted reaction) (DH6NPHS)
   Cyclic dehypoxanthine futalosine → 1,4-dihydroxy-6-naphthoate + D-Glyceraldehyde  (cytosol)
   Genes: 889240.3.752.peg

8. 1,4-dihydroxy-6-naphthoate octaprenyltransferase (predicted reaction) (DH6NAOT4)
   1,4-dihydroxy-6-naphthoate + H+ + all-trans-Octaprenyl diphosphate → 2-Demethylmenaquinol 8 + CO2 + Diphosphate  (cytosol)
   Genes: 889240.3.1102.peg or 889240.3.1553.peg

9. S-adenosylmethione:2-demthylmenaquinole methyltransferase (menaquinone 8) (AMMQLT8), EC 2.1.1.163
   2-Demethylmenaquinol 8 + S-Adenosyl-L-methionine → S-Adenosyl-L-homocysteine + H+ + Menaquinol 8  (cytosol)

10. Aminodeoxyfutalosine nucleosidase (ADXFTNS)
   6-Amino-6-deoxyfutalosine + H2O → Adenine + Dehypoxanthine futalosinate + H+  (cytosol)
   Genes: 889240.3.850.peg

11. Chorismate pyruvate lyase (CHRPL), EC 4.1.3.40
   chorismate → 4-hydroxybenzoate + Pyruvate  (cytosol)

12. Hydroxybenzoate octaprenyltransferase (HBZOPT), EC 2.5.1.39
   4-hydroxybenzoate + all-trans-Octaprenyl diphosphate → 3-Octaprenyl-4-hydroxybenzoate + Diphosphate  (cytosol)

13. Octaprenyl-hydroxybenzoate decarboxylase (OPHBDC), EC 4.1.1.-
   3-Octaprenyl-4-hydroxybenzoate + H+ → 2-Octaprenylphenol + CO2  (cytosol)

14. 2-Octaprenylphenol hydroxylase (anaerobic) (OPHHX3)
   2-Octaprenylphenol + 2 ATP + 3 H2O + NAD+ → 2-Octaprenyl-6-hydroxyphenol + 2 ADP + 3 H+ + NADH + 2 phosphate  (cytosol)

15. 2-octaprenyl-6-hydroxyphenol methylase (OHPHM), EC 2.1.1.222, 2.1.1.64
   2-Octaprenyl-6-hydroxyphenol + S-Adenosyl-L-methionine → 2-Octaprenyl-6-methoxyphenol + S-Adenosyl-L-homocysteine + H+  (cytosol)

16. 2-octaprenyl-6-methoxyphenol hydroxylase (anaerobic) (OMPHHX3), EC 1.14.13.-
   2-Octaprenyl-6-methoxyphenol + 2 ATP + 3 H2O + NAD+ → 2-Octaprenyl-6-methoxy-1,4-benzoquinol + 2 ADP + 3 H+ + NADH + 2 phosphate  (cytosol)

17. 2-Octaprenyl-6-methoxy-benzoquinol methylase (OMBZLM), EC 2.1.1.201
   2-Octaprenyl-6-methoxy-1,4-benzoquinol + S-Adenosyl-L-methionine → 2-Octaprenyl-3-methyl-6-methoxy- 1,4-benzoquinol + S-Adenosyl-L-homocysteine + H+  (cytosol)

18. 2-Octaprenyl-3-methyl-6-methoxy-1,4-benzoquinol hydroxylase (anaerobic) (OMMBLHX3), EC 1.14.13.-
   2-Octaprenyl-3-methyl-6-methoxy- 1,4-benzoquinol + 2 ATP + 3 H2O + NAD+ → 2-Octaprenyl-3-methyl-5-hydroxy-6-methoxy-1,4-benzoquinol + 2 ADP + 3 H+ + NADH + 2 phosphate  (cytosol)

19. 3-Dimethylubiquinonol 3-methyltransferase (DMQMT), EC 2.1.1.64
   2-Octaprenyl-3-methyl-5-hydroxy-6-methoxy-1,4-benzoquinol + S-Adenosyl-L-methionine → S-Adenosyl-L-homocysteine + H+ + Ubiquinol-8  (cytosol)